A KEGG organism pathway
Organism: Citrobacter sp. CFNIH10 (Prokaryotes > Bacteria > Enterobacteria > Citrobacter)
Derived from the reference map by orthology, which does not show that the pathway is active here.

Interactions and regulation (reference wiring, genes placed by orthology):
Key: -> activation, -| inhibition, => induced expression, =| repressed expression, --- binding, -+- dissociation, ..> indirect effect, -/- lost interaction, ... state change.
C2U53_02065 [MMAB] -> Cob(II)alamin (binding/association)
Cobamide coenzyme -> C2U53_17435 [MUT]
Cobamide coenzyme --- C2U53_17430 [MMAA]
C2U53_17430 [MMAA] --- C2U53_17435 [MUT]

Genes:
C2U53_02065: ATP:cob(I)alamin adenosyltransferase [K00798; EC 2.5.1.17]
C2U53_17430: methylmalonyl Co-A mutase-associated GTPase MeaB [K07588; EC 3.6.5.-]
C2U53_17435: methylmalonyl-CoA mutase [K01847; EC 5.4.99.2]
C2U53_11455: methionine synthase [K00548; EC 2.1.1.13]

The pathway described above: Cobalamin transport and metabolism - Citrobacter sp. CFNIH10
KEGG pathway cir04980
Class: Organismal Systems > Digestive system
